1391_or_mb1_mdr_rdr_dp_mb2_lib_bz_fix (JorgeAEP/JorgeEspejel_MasterThesis): Tryptophan metabolism
Organism: an organism or community that the file does not name
4 reactions and 5 genes.
The model file names no subsystems; reactions are grouped by the subsystem or pathway that their identifiers have in BiGG, VMH, KEGG or MetaCyc, so a group may be only a fragment of its pathway.

- H+ + L-Tryptophan → CO2 + Tryptamine cytosol in the cytosol. L-Tryptophan decarboxy-lyase (EC 4.1.1.28), encoded by OHNHND_01558.
- H2O + O2 + Tryptamine cytosol → Hydrogen peroxide + Indole 3 acetaldehyde + Ammonium in the cytosol. Tryptamine:oxygen oxidoreductase(deaminating)(flavin-containing) (EC 1.4.3.21, 1.4.3.22, 1.4.3.4, 1.4.3.5, 1.4.3.6, 1.5.3.17), no gene assigned.
- H2O + Indole 3 acetaldehyde + NAD+ → 2 H+ + Indole 3 acetate + NADH in the cytosol. Aldehyde dehydrogenase (indole-3-acetaldehyde, NAD) (EC 1.2.1.3), encoded by OHNHND_01243 or OHNHND_03298 or OHNHND_04503.
- 2 Oxoadipate + CoA + NAD+ → CO2 + Glutaryl-CoA mitochondria + NADH in the cytosol. ODH2E, encoded by OHNHND_01270.

Genes: OHNHND_01243, OHNHND_03298, OHNHND_04503, OHNHND_01558, OHNHND_01270